Path2Models BMID000000142545: Nicotinate and nicotinamide metabolism
Organism: Streptococcus pneumoniae serotype 3 (strain OXC141)
10 reactions and 7 genes.
The model assigns no subsystems; reactions are grouped by the KEGG pathway of their KEGG reaction, so a group may be only a fragment of its pathway. Arrows are two-way because the pipeline did not curate directions.

1. Nicotinate-nucleotide:pyrophosphate phosphoribosyltransferase (carboxylating) (MNXR55770_i), EC 2.4.2.19
   2 H(+) + 5-phosphoribosyl diphosphate + quinolinate(2-) <=> diphosphate(3-) + CO(2) + nicotinate beta-D-ribonucleotide  (intracellular)
   Genes: SPNOXC_17740

2. ATP:nicotinamide-nucleotide adenylyltransferase (MNXR3836_i), EC 2.7.7.1, 2.7.7.18
   H(+) + nicotinate beta-D-ribonucleotide + ATP <=> diphosphate(3-) + deamido-NAD(2-)  (intracellular)
   Genes: SPNOXC_15370

3. deamido-NAD+:ammonia ligase (AMP-forming) (MNXR3769_i), EC 6.3.1.5, 6.3.5.1
   H(+) + diphosphate(3-) + AMP + NAD(+) <=> NH4(+) + ATP + deamido-NAD(2-)  (intracellular)
   Genes: SPNOXC_12510

4. Deamido-NAD+:L-glutamine amido-ligase (AMP-forming) (MNXR33034_i), EC 6.3.1.5, 6.3.5.1
   H2O + ATP + deamido-NAD(2-) + L-glutamine zwitterion <=> H(+) + diphosphate(3-) + AMP + NAD(+) + L-glutamate  (intracellular)
   Genes: SPNOXC_12510

5. ATP:nicotinamide-nucleotide adenylyltransferase (MNXR3827_i), EC 2.7.7.1, 2.7.7.18
   H(+) + ATP + beta-nicotinamide D-ribonucleotide <=> diphosphate(3-) + NAD(+)  (intracellular)
   Genes: SPNOXC_15370

6. ATP:NAD+ 2'-phosphotransferase (MNXR3759_i), EC 2.7.1.23
   H(+) + NADP(+) + ADP <=> ATP + NAD(+)  (intracellular)
   Genes: SPNOXC_10070

7. NADPH:NAD+ oxidoreductase (MNXR3771_i), EC 1.6.1.1, 1.6.1.2
   NADPH + NAD(+) <=> NADH(2-) + NADP(+)  (intracellular)
   Genes: SPNOXC_10070

8. Nicotinate D-ribonucleotide:diphosphate phosphoribosyltransferase (MNXR55749_i), EC 2.4.2.11
   H(+) + nicotinate + 5-phosphoribosyl diphosphate <=> diphosphate(3-) + nicotinate beta-D-ribonucleotide  (intracellular)
   Genes: SPNOXC_12520

9. Nicotinate D-ribonucleoside:orthophosphate ribosyltransferase (MNXR3856_i), EC 2.4.2.1
   H(+) + nicotinate + alpha-D-ribose 1-phosphate(2-) <=> beta-D-ribosylnicotinate + phosphate  (intracellular)
   Genes: SPNOXC_07460 or SPNOXC_07480

10. N-Ribosylnicotinamide:orthophosphate ribosyltransferase (MNXR4360_i), EC 2.4.2.1
   H(+) + nicotinamide + alpha-D-ribose 1-phosphate(2-) <=> beta-nicotinamide D-riboside + phosphate  (intracellular)
   Genes: SPNOXC_07460 or SPNOXC_07480

Genes: SPNOXC_17740, SPNOXC_07460, SPNOXC_07480, SPNOXC_15370, SPNOXC_12510, SPNOXC_12520, SPNOXC_10070